blankName (QuantitativeBiology/ai-hackathon-humangem): Fatty acid biosynthesis (even-chain)
Organism: Homo sapiens
32 reactions and 6 genes.

1. Acyl-[acyl-carrier-protein]:malonyl-[acyl-carrier-protein] C-acyltransferase (decarboxylating), EC 2.3.1.85, 2.3.1.179
   acetyl-[ACP] + H+ + malonyl-[ACP] → [ACP] + acetoacetyl-[ACP] + CO2  (cytosol)
   Genes: OXSM or FASN
   Evidence: PMID 11750882, 4452359, 6137188, 7567999, 7834997, 8962082
   KEGG R04355; MetaNetX MNXR100912

2. (3R)-3-hydroxybutanoyl-[acyl-carrier protein]:NADP+ oxidoreductase, EC 2.3.1.85, 2.3.1.86, 1.1.1.100
   acetoacetyl-[ACP] + H+ + NADPH → (R)-3-hydroxybutanoyl-[ACP] + NADP+  (cytosol)
   Genes: FASN
   Evidence: PMID 11750882, 4452359, 6137188, 7567999, 7834997, 8962082
   KEGG R04533; MetaNetX MNXR94951

3. (3R)-3-hydroxybutanoyl-[acyl-carrier-protein] hydro-lyase, EC 2.3.1.85, 4.2.1.59
   (R)-3-hydroxybutanoyl-[ACP] → but-2-enoyl-[ACP] + H2O  (cytosol)
   Genes: FASN
   Evidence: PMID 6137188, 8962082
   KEGG R04428; MetaNetX MNXR94886

4. butyryl-[acp]:NADP+ trans-2-oxidoreductase, EC 2.1.3.85, 1.3.1.39
   but-2-enoyl-[ACP] + H+ + NADPH → butyryl-[ACP] + NADP+  (cytosol)
   Genes: PECR or MECR or FASN
   KEGG R04430; MetaNetX MNXR108884

5. butyryl-[acyl-carrier protein]:malonyl-[acyl-carrier-protein] C-acyltransferase (decarboxylating), EC 2.3.1.85, 2.3.1.41, 2.3.1.179
   butyryl-[ACP] + H+ + malonyl-[ACP] → [ACP] + 3-oxohexanoyl-[ACP] + CO2  (cytosol)
   Genes: OXSM or FASN
   Evidence: PMID 11750882, 4452359, 6137188, 7567999, 7834997, 8962082
   Rhea 41820; KEGG R04952; MetaNetX MNXR109245

6. (3R)-3-hydroxyhexanoyl-[acyl-carrier-protein]:NADP+ oxidoreductase, EC 2.3.1.85, 2.3.1.86, 1.1.1.100
   3-oxohexanoyl-[ACP] + H+ + NADPH → D-3-hydroxyhexanoyl-[ACP] + NADP+  (cytosol)
   Genes: FASN
   Evidence: PMID 11750882, 4452359, 6137188, 7567999, 7834997, 8962082
   KEGG R04953; MetaNetX MNXR94952

7. (3R)-3-hydroxybutanoyl-[acyl-carrier-protein] hydro-lyase, EC 2.3.1.85, 4.2.1.59
   D-3-hydroxyhexanoyl-[ACP] → (2E)-hexenoyl-[ACP] + H2O  (cytosol)
   Genes: FASN
   Evidence: PMID 7567999
   Rhea 41808; KEGG R04954; MetaNetX MNXR94887

8. hexanoyl-[acp]:NADP+ trans-2-oxidoreductase, EC 2.3.1.85, 1.3.1.39
   (2E)-hexenoyl-[ACP] + H+ + NADPH → hexanoyl-[ACP] + NADP+  (cytosol)
   Genes: FASN
   Evidence: PMID 7567999
   Rhea 41833, 41832; KEGG R04956; MetaNetX MNXR109247

9. hexanoyl-[acyl-carrier protein]:malonyl-[acyl-carrier-protein] C-acyltransferase (decarboxylating), EC 2.3.1.85, 2.3.1.41, 2.3.1.179
   H+ + hexanoyl-[ACP] + malonyl-[ACP] → [ACP] + 3-oxooctanoyl-[ACP] + CO2  (cytosol)
   Genes: OXSM or FASN
   Evidence: PMID 11750882, 4452359, 6137188, 7567999, 7834997, 8962082
   Rhea 41836; KEGG R04957; MetaNetX MNXR109248

10. (3R)-3-hydroxyoctanoyl-[acyl-carrier-protein]:NADP+ oxidoreductase, EC 2.3.1.85, 2.3.1.86, 1.1.1.100
   3-oxooctanoyl-[ACP] + H+ + NADPH → (R)-3-hydroxyoctanoyl-[ACP] + NADP+  (cytosol)
   Genes: FASN
   Evidence: PMID 11750882, 4452359, 6137188, 7567999, 7834997, 8962082
   KEGG R04536; MetaNetX MNXR94953

11. (3R)-3-hydroxyoctanoyl-[acyl-carrier-protein] hydro-lyase, EC 2.3.1.85, 4.2.1.59
   (R)-3-hydroxyoctanoyl-[ACP] → (2E)-octenoyl-[ACP] + H2O  (cytosol)
   Genes: FASN
   Evidence: PMID 7567999
   Rhea 41844; KEGG R04537; MetaNetX MNXR94888

12. octanoyl-[acp]:NADP+ trans-2-oxidoreductase, EC 2.3.1.85, 1.3.1.39
   (2E)-octenoyl-[ACP] + H+ + NADPH → NADP+ + octanoyl-[ACP]  (cytosol)
   Genes: FASN
   Evidence: PMID 7567999
   Rhea 41849, 41848; KEGG R04959; MetaNetX MNXR109250

13. Octanoyl-[acyl-carrier protein]:malonyl-[acyl-carrier-protein] C-acyltransferase (decarboxylating), EC 2.3.1.85, 2.3.1.41, 2.3.1.179
   H+ + malonyl-[ACP] + octanoyl-[ACP] → [ACP] + 3-oxodecanoyl-[ACP] + CO2  (cytosol)
   Genes: OXSM or FASN
   Evidence: PMID 11750882, 4452359, 6137188, 7567999, 7834997, 8962082
   Rhea 41852; KEGG R04960; MetaNetX MNXR109251

14. (3R)-3-hydroxydecanoyl-[acyl-carrier-protein]:NADP+ oxidoreductase, EC 2.3.1.85, 2.3.1.86, 1.1.1.100
   3-oxodecanoyl-[ACP] + H+ + NADPH → (R)-3-hydroxydecanoyl-[ACP] + NADP+  (cytosol)
   Genes: FASN
   Evidence: PMID 11750882, 4452359, 6137188, 7567999, 7834997, 8962082
   KEGG R04534; MetaNetX MNXR94941

15. (3R)-3-hydroxydecanoyl-[acyl-carrier-protein] hydro-lyase, EC 2.3.1.85, 4.2.1.59
   (R)-3-hydroxydecanoyl-[ACP] → (2E)-decenoyl-[ACP] + H2O  (cytosol)
   Genes: FASN
   Evidence: PMID 7567999
   Rhea 41860; KEGG R04535; MetaNetX MNXR94876

16. decanoyl-[acp]:NADP+ trans-2-oxidoreductase, EC 2.3.1.85, 1.3.1.39
   (2E)-decenoyl-[ACP] + H+ + NADPH → decanoyl-[ACP] + NADP+  (cytosol)
   Genes: FASN
   Evidence: PMID 7567999
   Rhea 41865, 41864; KEGG R04962; MetaNetX MNXR109253

17. Decanoyl-[acyl-carrier protein]:malonyl-[acyl-carrier-protein] C-acyltransferase (decarboxylating), EC 2.3.1.85, 2.3.1.41, 2.3.1.179
   decanoyl-[ACP] + H+ + malonyl-[ACP] → [ACP] + 3-oxododecanoyl-[ACP] + CO2  (cytosol)
   Genes: OXSM or FASN
   Evidence: PMID 11750882, 4452359, 6137188, 7567999, 7834997, 8962082
   Rhea 41868; KEGG R04963; MetaNetX MNXR109254

18. (3R)-3-hydroxydodecanoyl-[acyl-carrier-protein]:NADP+ oxidoreductase, EC 2.3.1.85, 2.3.1.86, 1.1.1.100
   3-oxododecanoyl-[ACP] + H+ + NADPH → D-3-hydroxydodecanoyl-[ACP] + NADP+  (cytosol)
   Genes: FASN
   Evidence: PMID 11750882, 4452359, 6137188, 7567999, 7834997, 8962082
   KEGG R04964; MetaNetX MNXR94942

19. (3R)-3-hydroxydodecanoyl-[acyl-carrier-protein] hydro-lyase, EC 2.3.1.85, 4.2.1.59
   D-3-hydroxydodecanoyl-[ACP] → (2E)-dodecenoyl-[ACP] + H2O  (cytosol)
   Genes: FASN
   Evidence: PMID 7567999
   Rhea 41876; KEGG R04965; MetaNetX MNXR94877

20. dodecanoyl-[acp]:NADP+ trans-2-oxidoreductase, EC 2.3.1.85, 1.3.1.39
   (2E)-dodecenoyl-[ACP] + H+ + NADPH → dodecanoyl-[ACP] + NADP+  (cytosol)
   Genes: FASN
   Evidence: PMID 7567999
   Rhea 41881, 41880; KEGG R04725; MetaNetX MNXR109081

21. dodecanoyl-[acyl-carrier-protein]:malonyl-[acyl-carrier-protein] C-acyltransferase (decarboxylating), EC 2.3.1.85, 2.3.1.41, 2.3.1.179
   dodecanoyl-[ACP] + H+ + malonyl-[ACP] → [ACP] + 3-oxotetradecanoyl-[ACP] + CO2  (cytosol)
   Genes: OXSM or FASN
   Evidence: PMID 11750882, 4452359, 6137188, 7567999, 7834997, 8962082
   Rhea 41884; KEGG R04726; MetaNetX MNXR109082

22. (3R)-3-hydroxytetradecanoyl-[acyl-carrier-protein]:NADP+ oxidoreductase, EC 2.3.1.85, 2.3.1.86, 1.1.1.100
   3-oxotetradecanoyl-[ACP] + H+ + NADPH ⇌ HMA + NADP+  (cytosol)
   Genes: FASN
   Evidence: PMID 11750882, 4452359, 6137188, 7567999, 7834997, 8962082
   KEGG R04566; MetaNetX MNXR94944

23. (3R)-3-hydroxytetradecanoyl-[acyl-carrier-protein] hydro-lyase, EC 2.3.1.85, 4.2.1.59
   HMA → (2E)-tetradecenoyl-[ACP] + H2O  (cytosol)
   Genes: FASN
   Evidence: PMID 7567999
   Rhea 41892; KEGG R04568; MetaNetX MNXR94879

24. tetradecanoyl-[acp]:NADP+ trans-2-oxidoreductase, EC 2.3.1.85, 1.3.1.39
   (2E)-tetradecenoyl-[ACP] + H+ + NADPH → NADP+ + tetradecanoyl-[ACP]  (cytosol)
   Genes: FASN
   Evidence: PMID 7567999
   Rhea 41897, 41896; KEGG R04967; MetaNetX MNXR109256

25. Tetradecanoyl-[acyl-carrier protein]:malonyl-[acyl-carrier-protein] C-acyltransferase (decarboxylating), EC 2.3.1.85, 2.3.1.41, 2.3.1.179
   H+ + malonyl-[ACP] + tetradecanoyl-[ACP] → [ACP] + 3-oxohexadecanoyl-[ACP] + CO2  (cytosol)
   Genes: OXSM or FASN
   Evidence: PMID 11750882, 4452359, 6137188, 7567999, 7834997, 8962082
   Rhea 41900; KEGG R04968; MetaNetX MNXR109257

26. (3R)-3-hydroxypalmitoyl-[acyl-carrier-protein]:NADP+ oxidoreductase, EC 2.3.1.85, 2.3.1.86, 1.1.1.100
   3-oxohexadecanoyl-[ACP] + H+ + NADPH → (R)-3-hydroxypalmitoyl-[ACP] + NADP+  (cytosol)
   Genes: FASN
   Evidence: PMID 11750882, 4452359, 6137188, 7567999, 7834997, 8962082
   KEGG R04543; MetaNetX MNXR94946

27. (3R)-3-hydroxypalmitoyl-[acyl-carrier-protein] hydro-lyase, EC 2.3.1.85, 4.2.1.59
   (R)-3-hydroxypalmitoyl-[ACP] → (2E)-hexadecenoyl-[ACP] + H2O  (cytosol)
   Genes: FASN
   Evidence: PMID 7567999
   KEGG R04544; MetaNetX MNXR94881

28. hexadecanoyl-[acp]:NADP+ trans-2-oxidoreductase, EC 2.3.1.85, 1.3.1.39
   (2E)-hexadecenoyl-[ACP] + H+ + NADPH → hexadecanoyl-[ACP] + NADP+  (cytosol)
   Genes: FASN
   Evidence: PMID 7567999
   Rhea 41913, 41912; KEGG R04970; MetaNetX MNXR109259

29. acetyl-CoA:carbon-dioxide ligase (ADP-forming), EC 6.4.1.2
   acetyl-CoA + carboxybiotin-carboxyl-carrier → malonyl-CoA + apoC-lys_btn  (mitochondria)
   Genes: ACACB
   Evidence: PMID 10677481, 16721829, 17126822, 235695, 24055, 6116153, 6116159, 6116163, 6138355, 7732023, 9099716
   Rhea 11309, 11308; KEGG R00742; MetaNetX MNXR95219

30. MAR20112, EC 6.4.1.2
   ATP + HCO3- + apoC-lys_btn → ADP + carboxybiotin-carboxyl-carrier + H+ + Pi  (mitochondria)
   Genes: ACACB
   Evidence: PMID 10677481, 16721829, 17126822, 235695, 24055, 6116153, 6116159, 6116163, 6138355, 7732023, 9099716
   Rhea 13501; KEGG R04385; MetaNetX MNXR96330

31. biotin-carboxyl-carrier-protein:carbon-dioxide ligase (ADP-forming), EC 6.3.4.14
   apoC-lys_btn + ATP + HCO3- → ADP + carboxybiotin-carboxyl-carrier + H+ + Pi  (cytosol)
   Genes: ACACA
   Rhea 13501; KEGG R04385; MetaNetX MNXR96330

32. carboxybiotin-carboxyl-carrier-protein:acetyl-CoA carboxytransferase, EC 6.4.1.2
   acetyl-CoA + carboxybiotin-carboxyl-carrier → apoC-lys_btn + malonyl-CoA  (cytosol)
   Genes: ACACA
   Rhea 54728; KEGG R04386; MetaNetX MNXR95220